A KEGG organism pathway
Organism: Achromobacter xylosoxidans NCTC10807 (Prokaryotes > Bacteria > Betaproteobacteria > Achromobacter)
Genes are placed on KEGG's reference pathway by orthology. The organism may not use every step.

Interactions and regulation (reference wiring, genes placed by orthology):
  iscS_2/iscS_1 activates sseA.
  iscS_2/iscS_1 activates tusA.
  moaD binds moeB.
  moaD activates moaE.
  iscS_2/iscS_1 activates moeB.

Genes:
  iscS_2 (ERS451415_04762): Cysteine desulfurase [K04487; EC 2.8.1.7]
  iscS_1 (ERS451415_03739): Cysteine desulfurase [K04487; EC 2.8.1.7]
  sseA (ERS451415_01697): 3-mercaptopyruvate sulfurtransferase [K01011; EC 2.8.1.1, 2.8.1.2]
  tusA (ERS451415_01965): Sulfurtransferase TusA [K04085; EC 2.8.1.-]
  mnmA (ERS451415_01795): tRNA-specific 2-thiouridylase mnmA [K00566; EC 2.8.1.13]
  moaE (ERS451415_05020): Molybdopterin synthase catalytic subunit [K03635; EC 2.8.1.12]
  moaA_1 (ERS451415_03058): Molybdenum cofactor biosynthesis protein A [K03639; EC 4.1.99.22]
  moaA_2 (ERS451415_05024): Molybdenum cofactor biosynthesis protein A [K03639; EC 4.1.99.22]
  moaA_3 (ERS451415_05772): Molybdenum cofactor biosynthesis protein A [K03639; EC 4.1.99.22]
  moaD (ERS451415_05019): Sulfur carrier protein moaD [K03636]
  moeB (ERS451415_05837): Molybdopterin-synthase adenylyltransferase [K21029; EC 2.7.7.80]
  moaC (ERS451415_05018): Molybdenum cofactor biosynthesis protein C [K03637; EC 4.6.1.17]
  mog (ERS451415_04940): Molybdopterin adenylyltransferase [K03831; EC 2.7.7.75]
  moaB (ERS451415_05021): Molybdenum cofactor biosynthesis protein B [K03638; EC 2.7.7.75]
  thiS (ERS451415_05522): Thiamine biosynthesis protein ThiS [K03154]

The pathway described above: Sulfur relay system - Achromobacter xylosoxidans NCTC10807
KEGG pathway axx04122
Class: Genetic Information Processing > Folding, sorting and degradation
